Path2Models BMID000000141821: Inositol phosphate metabolism
Organism: Salmonella schwarzengrund (strain CVM19633)
5 reactions and 5 genes.
The model assigns no subsystems; reactions are grouped by the KEGG pathway of their KEGG reaction, so a group may be only a fragment of its pathway. Arrows are two-way because the pipeline did not curate directions.

1. D-glyceraldehyde-3-phosphate aldose-ketose-isomerase (MNXR5115_i), EC 5.3.1.1
   glycerone phosphate <=> D-glyceraldehyde 3-phosphate  (intracellular)
   Genes: SeSA_A4297 or MetaCyc_GH9O_5045_MONOMER
   KEGG R01015

2. 1D-myo-Inositol 4-phosphate phosphohydrolase (MNXR3547_i), EC 3.1.3.25
   H2O + 1D-myo-inositol 4-phosphate(2-) <=> myo-inositol + phosphate  (intracellular)
   Genes: SeSA_A2787
   KEGG R01186

3. 1D-myo-Inositol 3-phosphate phosphohydrolase (MNXR3546_i), EC 3.1.3.25
   H2O + 1D-myo-inositol 3-phosphate(2-) <=> myo-inositol + phosphate  (intracellular)
   Genes: SeSA_A2787 or MetaCyc_GH9O_383_MONOMER
   KEGG R01187

4. 1D-myo-Inositol 1-phosphate phosphohydrolase (MNXR3542_i), EC 3.1.3.25
   H2O + 1D-myo-inositol 1-phosphate(2-) <=> myo-inositol + phosphate  (intracellular)
   Genes: SeSA_A2787 or MetaCyc_GH9O_383_MONOMER or MetaCyc_GH9O_2429_MONOMER
   KEGG R01185

5. 1D-myo-inositol-3-phosphate lyase (isomerizing) (MNXR60386_i), EC 5.5.1.4
   beta-D-glucose 6-phosphate(2-) <=> 1D-myo-inositol 3-phosphate(2-)  (intracellular)
   KEGG R07324